457412.0 (lanl/friendlyNets): Amino sugar and nucleotide sugar metabolism
Organism: Ruminococcus sp. 5_1_39BFAA
14 reactions and 12 genes.
The model file names no subsystems; reactions are grouped by the subsystem or pathway that their identifiers have in BiGG, VMH, KEGG or MetaCyc, so a group may be only a fragment of its pathway.

- Neu5Ac <=> N-Acetyl-D-mannosamine + Pyruvate in the cytosol. N-Acetylneuraminate pyruvate-lyase (N-acetyl-D-mannosamine-forming) (EC 2.7.1.59, 4.1.3.3, 4.2.1.66), encoded by EES76206.1.
- ATP + N-Acetyl-D-mannosamine => N-Acetylmannosamine 6-phosphate + ADP + H+ in the cytosol. ATP:N-acyl-D-mannosamine 6-phosphotransferase (EC 2.7.1.60), encoded by EES76205.1.
- N-Acetyl-D-glucosamine 6-phosphate <=> N-Acetylmannosamine 6-phosphate in the cytosol. N-Acetyl-D-glucosamine 6-phosphate 2-epimerase (EC 5.1.3.9), encoded by EES76212.1.
- N-Acetyl-D-glucosamine <=> N-Acetyl-D-mannosamine in the cytosol. N-acetyl-D-glucosamine 2-epimerase (EC 2.7.1.59, 5.1.3.8), encoded by EES75780.2.
- NADP + UDP-MurNAc <=> UDP-N-acetylglucosamine enolpyruvate + NADPH + H+ in the cytosol. UDP-N-acetylmuramate:NADP+ oxidoreductase (EC 1.1.1.158, 1.3.1.98), encoded by EES75950.2.
- D-Glucosamine1-phosphate + Acetyl-CoA => N-Acetyl-D-glucosamine1-phosphate + CoA + H+ in the cytosol. Acetyl-CoA:D-glucosamine-1-phosphate N-acetyltransferase (EC 2.3.1.157), encoded by EES75802.1.
- UTP + N-Acetyl-D-glucosamine1-phosphate => PPi + UDP-N-acetylglucosamine in the cytosol. UTP:N-acetyl-alpha-D-glucosamine-1-phosphate uridylyltransferase (EC 2.7.7.23), encoded by EES75802.1.
- UDP-N-acetylglucosamine + Phosphoenolpyruvate => Phosphate + UDP-N-acetylglucosamine enolpyruvate in the cytosol. Phosphoenolpyruvate:UDP-N-acetyl-D-glucosamine 1-carboxyvinyl-transferase (EC 2.5.1.7), encoded by EES76646.2 or EES75581.1.
- UDP-N-acetylglucosamine => UDP-N-acetyl-D-galactosamine in the cytosol. UDP-N-acetyl-D-glucosamine 4-epimerase (EC 5.1.3.2, 5.1.3.7), no gene assigned.
- UDP-N-acetylglucosamine => UDP-N-acetyl-D-mannosamine in the cytosol. UDP-N-acetyl-D-glucosamine 2-epimerase (EC 5.1.3.14), no gene assigned.
- N-Acetyl-D-glucosamine + ATP => ADP + H+ + N-Acetyl-D-glucosamine 6-phosphate in the cytosol. ATP:N-acetyl-D-glucosamine 6-phosphotransferase (EC 2.7.1.59), encoded by EES76538.1.
- N-Acetyl-D-glucosamine 6-phosphate + H2O <=> Acetate + D-Glucosamine phosphate in the cytosol. N-Acetyl-D-glucosamine-6-phosphate amidohydrolase (EC 3.5.1.25), encoded by EES76213.1.
- H2O + D-Glucosamine phosphate => NH3 + D-fructose-6-phosphate in the cytosol. D-glucosamine-6-phosphate aminohydrolase (ketol isomerizing) (EC 3.5.99.6), encoded by EES76214.1.
- D-Glucosamine1-phosphate <=> D-Glucosamine phosphate in the cytosol. D-Glucosamine 1-phosphate 1,6-phosphomutase (EC 5.4.2.10), encoded by EES76600.1.

Genes: EES76206.1, EES76213.1, EES76205.1, EES76214.1, EES76212.1, EES75950.2, EES76646.2, EES75581.1, EES75802.1, EES76538.1, EES75780.2, EES76600.1